One subsystem of Unconfirmed_Organism:___SEED_model (rprops/Ramlibacter--CW), a genome-scale metabolic model of an organism or community that the file does not name: 3 reactions and 4 genes.
The model file names no subsystems; reactions are grouped by the subsystem or pathway that their identifiers have in BiGG, VMH, KEGG or MetaCyc, so a group may be only a fragment of its pathway.

1. 6-Amino-2-oxohexanoate cyclation
   2-Oxo-6-aminocaproate → H2O + H+ + delta1-Piperideine-2-carboxylate  (cytosol_0)
   Genes: unknown gene

2. Butanoyl-CoA:(acceptor) 2,3-oxidoreductase, EC 1.3.1.44, 1.3.8.1
   NADH + H+ + Crotonyl-CoA → NAD + Butyryl-CoA  (cytosol_0)
   Genes: Ga0182881_110770 or (Ga0182881_113324 or Ga0182881_111352)

3. N2 D 1 carboxylethyl L lysine NADP plus oxidoreductase L lysine forming, EC 1.5.1.16
   H2O + NADP + Lysopine ⇌ NADPH + Pyruvate + L-Lysine + H+  (cytosol_0)
   Genes: Ga0182881_11154

Genes: Ga0182881_110770, Ga0182881_113324, Ga0182881_111352, Ga0182881_11154

Subsystem: Lysine degradation